1348662.3 (emmamglass/PATHGENN): Selenocompound metabolism
Organism: Corynebacterium argentoratense DSM 44202
6 reactions and 16 genes.
The model file names no subsystems; reactions are grouped by the subsystem or pathway that their identifiers have in BiGG, VMH, KEGG or MetaCyc, so a group may be only a fragment of its pathway.
Identifiers like rpc:RPC_4017 are KEGG genes, often of other species, which seem to stand in for this genome's matching genes.

1. ATP:selenate adenylyltransferase, EC 2.7.7.4
   Selenate + ATP ⇌ PPi + Adenylylselenate  (cytosol)
   Genes: rpc:RPC_4017 or brk:CWS35_01960 or gao:A2G06_08380 or xau:Xaut_1400 or bbt:BBta_6984 or boi:BLM15_06860

2. Hydrogen selenide:NADP+ oxidoreductase, EC 1.8.1.-, 1.8.1.9
   Selenite + 3 NADPH + 4 H+ ⇌ 3 H2O + 3 NADP + Selenide  (cytosol)
   Genes: mrh:MycrhN_4150 or msal:DSM43276_02439 or caz:CARG_09655 or tmar:MARIT_0467 or gru:GCWB2_03680 or psim:KR76_26690

3. methaneselenol:NADP+ oxidoreductase, EC 1.8.1.9
   Methylselenic acid + 2 NADPH + 3 H+ ⇌ Methaneselenol + 2 H2O + 2 NADP  (cytosol)
   Genes: mrh:MycrhN_4150 or msal:DSM43276_02439 or caz:CARG_09655 or tmar:MARIT_0467 or gru:GCWB2_03680 or psim:KR76_26690

4. O-phosphorylhomoserine phosphate-lyase (adding selenocysteine), EC 2.5.1.48
   O-Phosphorylhomoserine + Selenocysteine ⇌ Phosphate + Selenocystathionine  (cytosol)
   Genes: caz:CARG_07655

5. Selenocystathionine L-homocysteine-lyase (deaminating), EC 4.4.1.8
   Selenocystathionine + H2O ⇌ Selenohomocysteine + NH3 + Pyruvate  (cytosol)
   Genes: caz:CARG_07245

6. 5-methyltetrahydropteroyltri-L-glutamate:L-selenohomocysteine Se-methyltransferase, EC 2.1.1.13, 2.1.1.14
   5-Methyltetrahydropteroyltri-L-glutamate + Selenohomocysteine ⇌ Tetrahydropteroyltri-L-glutamate + Selenomethionine  (cytosol)
   Genes: daa:AKL17_2636 or caz:CARG_04860